One subsystem of 43771.9 (emmamglass/Bacterial_Pathogens_GENRE_Database), a genome-scale metabolic model of Corynebacterium urealyticum: 14 reactions and 11 genes.
The model file names no subsystems; reactions are grouped by the subsystem or pathway that their identifiers have in BiGG, VMH, KEGG or MetaCyc, so a group may be only a fragment of its pathway.
Gene identifiers with a prefix, such as cur:cu0178, appear to be sequence matches in KEGG and can belong to other species.

1. 3-Hydroxyacyl-Coa Dehydrogenase (C8:0), EC 1.1.1.211, 1.1.1.35
   3-Oxooctanoyl-CoA + NADH + H+ ⇌ NAD + (S)-Hydroxyoctanoyl-CoA  (cytosol)
   Genes: cur:cu0178 or cbw:RR42_s3042

2. Enoyl-Coa Hydratase (C8:0), EC 4.2.1.17, 4.2.1.74
   (S)-Hydroxyoctanoyl-CoA ⇌ (2E)-Octenoyl-CoA + H2O  (cytosol)
   Genes: mcht:MCHIJ_42380 or cur:cu0178 or cua:CU7111_0549 or cur:cu1548 or dex:HWD60_13890 or mjd:JDM601_4056 or cua:CU7111_1534

3. 3-Hydroxyacyl-Coa Dehydrogenase (C12:0), EC 1.1.1.211, 1.1.1.35
   3-Oxododecanoyl-CoA + NADH + H+ ⇌ NAD + (S)-3-Hydroxydodecanoyl-CoA  (cytosol)
   Genes: cur:cu0178 or cbw:RR42_s3042

4. Enoyl-Coa Hydratase (C12:0), EC 4.2.1.17, 4.2.1.74
   (S)-3-Hydroxydodecanoyl-CoA ⇌ (2E)-Dodecenoyl-CoA + H2O  (cytosol)
   Genes: mcht:MCHIJ_42380 or cur:cu0178 or cua:CU7111_0549 or cur:cu1548 or dex:HWD60_13890 or mjd:JDM601_4056 or cua:CU7111_1534

5. 3-Hydroxyacyl-Coa Dehydrogenase (C14:0), EC 1.1.1.211, 1.1.1.35
   3-Oxotetradecanoyl-CoA + NADH + H+ ⇌ NAD + (S)-3-Hydroxytetradecanoyl-CoA  (cytosol)
   Genes: cur:cu0178 or cbw:RR42_s3042

6. Enoyl-Coa Hydratase (C14:0), EC 4.2.1.17, 4.2.1.74
   (S)-3-Hydroxytetradecanoyl-CoA ⇌ (2E)-Tetradecenoyl-CoA + H2O  (cytosol)
   Genes: mcht:MCHIJ_42380 or cur:cu0178 or cua:CU7111_0549 or cur:cu1548 or dex:HWD60_13890 or mjd:JDM601_4056 or cua:CU7111_1534

7. 3-Hydroxyacyl-Coa Dehydrogenase (C16:0), EC 1.1.1.211, 1.1.1.35
   3-Oxopalmitoyl-CoA + NADH + H+ ⇌ NAD + (S)-3-Hydroxyhexadecanoyl-CoA  (cytosol)
   Genes: cur:cu0178 or cbw:RR42_s3042

8. Enoyl-Coa Hydratase (C16:0), EC 4.2.1.17, 4.2.1.74
   (S)-3-Hydroxyhexadecanoyl-CoA ⇌ (2E)-Hexadecenoyl-CoA + H2O  (cytosol)
   Genes: mcht:MCHIJ_42380 or cur:cu0178 or cua:CU7111_0549 or cur:cu1548 or dex:HWD60_13890 or mjd:JDM601_4056 or cua:CU7111_1534

9. 3-Hydroxyacyl-Coa Dehydrogenase (C10:0), EC 1.1.1.211, 1.1.1.35
   3-Oxodecanoyl-CoA + NADH + H+ ⇌ NAD + (S)-Hydroxydecanoyl-CoA  (cytosol)
   Genes: cbw:RR42_s3042

10. Enoyl-Coa Hydratase (C10:0), EC 4.2.1.17, 4.2.1.74
   (S)-Hydroxydecanoyl-CoA ⇌ (2E)-Decenoyl-CoA + H2O  (cytosol)
   Genes: mcht:MCHIJ_42380 or cur:cu0178 or cua:CU7111_0549 or cur:cu1548 or dex:HWD60_13890 or mjd:JDM601_4056 or cua:CU7111_1534

11. Acetyl-Coa C-Acyltransferase, Putative / 3-Ketoacyl-Coa Thiolase, Putative, EC 2.3.1.16, 2.3.1.9
   Acetyl-CoA + Butyryl-CoA ⇌ CoA + 3-Oxohexanoyl-CoA  (cytosol)
   Genes: cur:cu0535 or cur:cu0179 or cur:cu1135

12. 3-Hydroxyacyl-Coa Dehydrogenase (C6:0), EC 1.1.1.211, 1.1.1.35
   3-Oxohexanoyl-CoA + NADH + H+ ⇌ NAD + (S)-Hydroxyhexanoyl-CoA  (cytosol)
   Genes: cur:cu0178 or cbw:RR42_s3042

13. Enoyl-Coa Hydratase (C6:0), EC 4.2.1.-, 4.2.1.17, 4.2.1.74
   (S)-Hydroxyhexanoyl-CoA ⇌ (2E)-Hexenoyl-CoA + H2O  (cytosol)
   Genes: mcht:MCHIJ_42380 or cur:cu0178 or cua:CU7111_0549 or cur:cu1548 or dex:HWD60_13890 or mjd:JDM601_4056 or cua:CU7111_1534

14. (3S)-3-Hydroxyacyl-CoA hydro-lyase, EC 4.2.1.-, 4.2.1.134, 4.2.1.17
   (S)-3-Hydroxyacyl-CoA ⇌ trans-2-Enoyl-CoA + H2O  (cytosol)
   Genes: dex:HWD60_13890

Subsystem: Fatty acid elongation